Generic genome-scale metabolic model of Homo sapiens (jyryu3161/troppo): Linoleate metabolism
Organism: Homo sapiens
21 reactions and 61 genes.

reaction | equation | compartment | EC | gene rule | PMID
HMR_2439 | linoleate + O2 -> 11-HpODE | cytosol | 1.13.11.45 | - | 11686005
HMR_2440: Linoleate 13S-Lipoxygenase | linoleate + O2 -> 13(S)-HPODE | cytosol | 1.13.11.12, 1.13.11.33 | ALOX15 or ALOX15B | -
HMR_2441 | 13(S)-HPODE + H+ + NADPH -> 13(S)-HODE + H2O + NADP+ | cytosol | 1.11.1.9 | GPX7 or PRDX6 or GPX8 or GPX4 or GPX2 or GPX6 or GPX3 or GPX5 or GPX1 | -
HMR_2442 | 13(S)-HPODE + H2O <-> 4-hydroperoxy-2-nonenal + nonanoic acid | cytosol | - | - | 11408659, 11686005
HMR_2453 | 4-hydroperoxy-2-nonenal <-> 4-oxo-2-nonenal + H2O | cytosol | - | - | 11408659, 11686005
HMR_2451 | 1-hydroperoxy-8-carboxyoctyl-3,4-epoxynon-(2E)-enyl-ether <-> 4-oxo-2-nonenal + azelaic acid + 3 H+ | cytosol | - | - | 11686005, 11408659
HMR_2452 | 1-hydroperoxy-8-carboxyoctyl-3,4-epoxynon-(2E)-enyl-ether <-> 3,4-epoxynonanal + azelaic acid + H+ | cytosol | - | - | 11686005, 11408659
HMR_2454 | 3,4-epoxynonanal <-> 4-hydroxy-2-nonenal | cytosol | - | - | 11686005, 11408659
HMR_2445 | 12,13-epoxylinoleic acid-radical <-> 13-oxy-radical-octadecadienoate | cytosol | - | - | 11742529
HMR_2455 | H+ + linoleate + NADPH + O2 -> 9(10)-EpOME + H2O + NADP+ | cytosol | 1.14.14.1 | CYP3A43 or CYP2D6 or CYP3A5 or CYP2C18 or CYP2E1 or CYP2J2 or CYP19A1 or CYP1B1 or CYP2C9 or CYP2C8 or CYP1A1 or CYP1A2 or CYP4B1 or CYP2U1 or CYP3A4 or CYP3A7 or CYP2C19 or CYP2S1 or CYP4F11 or CYP4Z1 or CYP4F12 or CYP4X1 or CYP4F8 or CYP2B6 or CYP2F1 or CYP2A13 or CYP2A7 or CYP2A6 | -
HMR_2459 | 9(10)-EpOME + H2O <-> 9,10-hydroxyoctadec-12(Z)-enoate | cytosol | 3.3.2.9, 3.3.2.10 | EPHX2 or EPHX1 | 10933884
HMR_2456 | H+ + linoleate + NADPH + O2 -> 9(10)-EpOME + H2O + NADP+ | endoplasmic reticulum | 1.14.14.1 | CYP3A43 or CYP2D6 or CYP3A5 or CYP2C18 or CYP2E1 or CYP2J2 or CYP19A1 or CYP1B1 or CYP2C9 or CYP2C8 or CYP1A1 or CYP1A2 or CYP4B1 or CYP2U1 or CYP3A4 or CYP3A7 or CYP2C19 or CYP2S1 or CYP4F11 or CYP4Z1 or CYP4F12 or CYP4X1 or CYP4F8 or CYP2B6 or CYP2F1 or CYP2A13 or CYP2A7 or CYP2A6 | -
HMR_2460 | 9(10)-EpOME + H2O <-> 9,10-hydroxyoctadec-12(Z)-enoate | endoplasmic reticulum | 3.3.2.9, 3.3.2.10 | EPHX2 or EPHX1 | 10933884
HMR_2457: Unspecific Monooxygenase | H+ + linoleate + NADPH + O2 -> 12(13)-EpOME + H2O + NADP+ | cytosol | 1.14.14.1 | CYP3A43 or CYP2D6 or CYP3A5 or CYP2C18 or CYP2E1 or CYP2J2 or CYP19A1 or CYP1B1 or CYP2C9 or CYP2C8 or CYP1A1 or CYP1A2 or CYP4B1 or CYP2U1 or CYP3A4 or CYP3A7 or CYP2C19 or CYP2S1 or CYP4F11 or CYP4Z1 or CYP4F12 or CYP4X1 or CYP4F8 or CYP2B6 or CYP2F1 or CYP2A13 or CYP2A7 or CYP2A6 | -
HMR_2465 | 12(13)-EpOME + H2O <-> 12,13-hydroxyoctadec-9(z)-enoate | cytosol | 3.3.2.9, 3.3.2.10 | EPHX2 or EPHX1 | 10933884
HMR_2467 | 12,13-hydroxyoctadec-9(z)-enoate + UDP-glucuronate <-> 12-hydroxy-13-O-D-glucuronoside-octadec-(9Z)-enoate + H+ + UDP | cytosol | 2.4.1.17 | UGT2B10 or UGT2A3 or UGT2B28 or UGT3A1 or UGT2B4 or UGT1A6 or UGT3A2 or UGT2B7 or UGT2A1 or UGT2B15 or UGT2B17 or UGT2B11 or UGT1A5 or UGT1A9 or UGT1A1 or UGT1A8 or UGT1A10 or UGT1A3 or UGT1A7 or UGT1A4 | 10933884
HMR_2469 | 12,13-hydroxyoctadec-9(z)-enoate + UDP-glucuronate <-> 12-O-D-glucuronoside-13-hydroxyoctadec-(9Z)-enoate + H+ + UDP | cytosol | 2.4.1.17 | UGT2B10 or UGT2A3 or UGT2B28 or UGT3A1 or UGT2B4 or UGT1A6 or UGT3A2 or UGT2B7 or UGT2A1 or UGT2B15 or UGT2B17 or UGT2B11 or UGT1A5 or UGT1A9 or UGT1A1 or UGT1A8 or UGT1A10 or UGT1A3 or UGT1A7 or UGT1A4 | 10933884
HMR_2458 | H+ + linoleate + NADPH + O2 -> 12(13)-EpOME + H2O + NADP+ | endoplasmic reticulum | 1.14.14.1 | CYP3A43 or CYP2D6 or CYP3A5 or CYP2C18 or CYP2E1 or CYP2J2 or CYP19A1 or CYP1B1 or CYP2C9 or CYP2C8 or CYP1A1 or CYP1A2 or CYP4B1 or CYP2U1 or CYP3A4 or CYP3A7 or CYP2C19 or CYP2S1 or CYP4F11 or CYP4Z1 or CYP4F12 or CYP4X1 or CYP4F8 or CYP2B6 or CYP2F1 or CYP2A13 or CYP2A7 or CYP2A6 | -
HMR_2466 | 12(13)-EpOME + H2O <-> 12,13-hydroxyoctadec-9(z)-enoate | endoplasmic reticulum | 3.3.2.9, 3.3.2.10 | EPHX2 or EPHX1 | 10933884
HMR_2449 | 12,13-epoxy-9-alkoxy-(10E)-octadecenoate + H2O -> 9,10-12,13-diepoxy-octadecanoate + hydroxide | cytosol | - | - | 11686005, 11408659
RE3410C | 9,10-12,13-diepoxy-octadecanoate -> 12,13-epoxy-9-alkoxy-(10E)-octadecenoate + H+ | cytosol | 4.2.1.17 | - | 11408659, 11686005